One subsystem of AGORA2 Streptococcus pneumoniae SPAR27, a genome-scale metabolic model of Streptococcus pneumoniae SPAR27, version 2.01: 17 reactions and 17 genes.

reaction | equation | compartment | EC | gene rule | PMID
2-dehydro-3-deoxy-D-gluconate-6-phosphate | 2-Dehydro-3-deoxy-D-gluconate 6-phosphate <-> Glyceraldehyde 3-phosphate + Pyruvate | cytosol | 4.1.2.14 | 1159209.3.302_1.peg | -
2-Deoxy-D-ribose-5-phosphate acetaldehyde-lyase | 2-deoxy-D-ribose 5-phosphate(2-) <-> Acetaldehyde + Glyceraldehyde 3-phosphate | cytosol | 4.1.2.4 | SPAR27_RS07195 | -
Transketolase | alpha-D-Ribose 5-phosphate + D-xylulose 5-phosphate(2-) <-> Glyceraldehyde 3-phosphate + Sedoheptulose 7-phosphate | cytosol | 2.2.1.1 | 1159209.3.1963_42.peg or 1159209.3.2066_43.peg or 1159209.3.2067_44.peg | -
Transketolase | D-Erythrose 4-phosphate + D-xylulose 5-phosphate(2-) <-> D-Fructose 6-phosphate + Glyceraldehyde 3-phosphate | cytosol | 2.2.1.1 | 1159209.3.1963_42.peg or 1159209.3.2066_43.peg or 1159209.3.2067_44.peg | -
ATPSedoheptulose 7-phosphate 1-phosphotransferase | ATP + Sedoheptulose 7-phosphate -> ADP + proton + Sedoheptulose 1,7-bisphosphate | cytosol | 2.7.1.11 | SPAR27_RS07455 | -
Sedoheptulose 1,7-bisphosphate D-glyceraldehyde-3-phosphate-lyase | Sedoheptulose 1,7-bisphosphate <-> Dihydroxyacetone phosphate + D-Erythrose 4-phosphate | cytosol | 4.1.2.13 | SPAR27_RS06145 | -
glucose 6-phosphate dehydrogenase | D-Glucose 6-phosphate + Nicotinamide adenine dinucleotide phosphate -> 6-phospho-D-glucono-1,5-lactone + proton + Nicotinamide adenine dinucleotide phosphate - reduced | cytosol | - | SPAR27_RS09025 | -
6-Phosphogluconolactonase | 6-phospho-D-glucono-1,5-lactone + Water -> 6-Phospho-D-gluconate + proton | cytosol | 3.1.1.31 | 1159209.3.1440_32.peg | -
Phosphogluconate Dehydrogenase | 6-Phospho-D-gluconate + Nicotinamide adenine dinucleotide phosphate -> Carbon dioxide + Nicotinamide adenine dinucleotide phosphate - reduced + D-ribulose 5-phosphate(2-) | cytosol | 1.1.1.351, 1.1.1.44 | 1159209.3.350_18.peg or 1159209.3.351_18.peg | -
Ribulose 5-Phosphate 3-Epimerase | D-ribulose 5-phosphate(2-) <-> D-xylulose 5-phosphate(2-) | cytosol | 5.1.3.1 | SPAR27_RS12405 | -
Ribose-5-Phosphate Isomerase | alpha-D-Ribose 5-phosphate <-> D-ribulose 5-phosphate(2-) | cytosol | 5.3.1.6 | SPAR27_RS07130 | -
Phosphopentomutase | alpha-D-Ribose 1-phosphate <-> alpha-D-Ribose 5-phosphate | cytosol | 5.4.2.-, 5.4.2.2, 5.4.2.7 | SPAR27_RS07135 | -
Phosphoribosylpyrophosphate Synthetase | ATP + alpha-D-Ribose 5-phosphate <-> AMP + proton + 5-Phospho-alpha-D-ribose 1-diphosphate | cytosol | 2.7.6.1 | SPAR27_RS08440 or SPAR27_RS03700 | -
L-ribulokinase (L-ribulose) | ATP + L-Ribulose -> ADP + proton + L-Ribulose 5-phosphate | cytosol | 2.7.1.16 | - | -
Xylitol Dehydrogenase (D-Xyulose-Forming) | Nicotinamide adenine dinucleotide + xylitol <-> proton + Nicotinamide adenine dinucleotide - reduced + D-xylulose | cytosol | 1.1.1.9 | SPAR27_RS09155 | -
Xylulokinase | ATP + D-xylulose -> ADP + proton + D-xylulose 5-phosphate(2-) | cytosol | 2.7.1.17 | - | -
2-Deoxy-D-Ribose 1-Phosphate 1, 5-Phosphomutase Ec:5.4.2.7 | 2-Deoxy-D-ribose 1-phosphate <-> 2-deoxy-D-ribose 5-phosphate(2-) | cytosol | 5.4.2.7 | SPAR27_RS07135 | -

Subsystem: Pentose phosphate pathway